MGYG000314508.gff (ParkinsonLab/ChickenGIT_modeling): purine nucleobases degradation II (anaerobic)
Organism: an organism or community that the file does not name
6 reactions and 3 genes.
The model file names no subsystems; reactions are grouped by the subsystem or pathway that their identifiers have in BiGG, VMH, KEGG or MetaCyc, so a group may be only a fragment of its pathway.

reaction | equation | compartment | EC | gene rule | PMID
ATP:acetate phosphotransferase | ATP + Acetate <=> ADP + Acetylphosphate | cytosol | 2.7.2.1 | MGYG000314508_7_33362_32196 | -
5,10-methylenetetrahydrofolate:NADP+ oxidoreductase | NADP + 5-10-Methylenetetrahydrofolate <=> NADPH + 5-10-Methenyltetrahydrofolate | cytosol | 1.5.1.5 | MGYG000314508_52_1392_2204 | -
5,10-Methenyltetrahydrofolate 5-hydrolase(decyclizing) | H2O + 5-10-Methenyltetrahydrofolate <=> H+ + 10-Formyltetrahydrofolate | cytosol | 3.5.4.9 | MGYG000314508_52_1392_2204 | -
pyruvate ferredoxin oxidoreductase | H+ + CO2 + Acetyl-CoA + 2 Reducedferredoxin <=> Pyruvate + CoA + 2 Oxidizedferredoxin | cytosol | 1.2.7.1 | - | -
5,10-Methylenetetrahydrofolate:glycine hydroxymethyltransferase | H2O + Glycine + 5-10-Methylenetetrahydrofolate <=> L-Serine + Tetrahydrofolate | cytosol | 2.1.2.1 | MGYG000314508_6_33586_32384 | -
5,10-methylenetetrahydromethanopterin:glycine hydroxymethyltransferase | L-Serine + H4MPT => H2O + Glycine + 5,10-Methylenetetrahydromethanopterin | cytosol | 2.1.2.1 | MGYG000314508_6_33586_32384 | - Closed in the default model.

Genes: MGYG000314508_7_33362_32196, MGYG000314508_6_33586_32384, MGYG000314508_52_1392_2204